Path2Models BMID000000140433: Fatty acid biosynthesis
Organism: Brachyspira pilosicoli (strain ATCC BAA-1826 / 95/1000)
27 reactions and 12 genes.
The model assigns no subsystems; reactions are grouped by the KEGG pathway of their KEGG reaction, so a group may be only a fragment of its pathway. Arrows are two-way because the pipeline did not curate directions.

1. R07764 (MNXR148_i), EC 4.2.1.134
   H2O + (2E)-Octadecenoyl-[acp] ⇌ 3-Hydroxyoctadecanoyl-[acp]  (intracellular)
   Genes: fabZ [BP951000_0773]
   KEGG R07764

2. R07763 (MNXR192_i), EC 1.1.1.100
   H(+) + 3-Oxostearoyl-[acp] + NADPH ⇌ 3-Hydroxyoctadecanoyl-[acp] + NADP(+)  (intracellular)
   Genes: fabG [BP951000_0534] or fabG [BP951000_0638]
   KEGG R07763

3. (3R)-3-Hydroxypalmitoyl-[acyl-carrier-protein]:NADP+ oxidoreductase (MNXR190_i), EC 1.1.1.100, 2.3.1.85, 2.3.1.86
   H(+) + 3-oxopalmitoyl-[acyl-carrier protein] + NADPH ⇌ (3R)-3-Hydroxypalmitoyl-[acyl-carrier protein] + NADP(+)  (intracellular)
   Genes: fabG [BP951000_0534] or fabG [BP951000_0638]
   KEGG R04543

4. (3R)-3-Hydroxypalmitoyl-[acyl-carrier-protein] hydro-lyase (MNXR146_i), EC 2.3.1.85, 2.3.1.86, 4.2.1.59, 4.2.1.61
   H2O + trans-Hexadec-2-enoyl-[acp] ⇌ (3R)-3-Hydroxypalmitoyl-[acyl-carrier protein]  (intracellular)
   Genes: fabZ [BP951000_0773]
   KEGG R04544

5. (3R)-3-Hydroxytetradecanoyl-[acyl-carrier-protein]:NADP+ oxidoreductase (MNXR188_i), EC 1.1.1.100, 2.3.1.85, 2.3.1.86
   H(+) + 3-Oxotetradecanoyl-[acp] + NADPH ⇌ (3R)-3-Hydroxytetradecanoyl-[acyl-carrier protein] + NADP(+)  (intracellular)
   Genes: fabG [BP951000_0534] or fabG [BP951000_0638]
   KEGG R04566

6. (3R)-3-Hydroxypalmitoyl-[acyl-carrier-protein] hydro-lyase (MNXR144_i), EC 2.3.1.85, 2.3.1.86, 4.2.1.59, 4.2.1.61
   H2O + trans-Tetradec-2-enoyl-[acp] ⇌ (3R)-3-Hydroxytetradecanoyl-[acyl-carrier protein]  (intracellular)
   Genes: fabZ [BP951000_0773]
   KEGG R04568

7. (3R)-3-Hydroxydodecanoyl-[acyl-carrier-protein]:NADP+ oxidoreductase (MNXR186_i), EC 1.1.1.100, 2.3.1.85, 2.3.1.86
   H(+) + 3-Oxododecanoyl-[acp] + NADPH ⇌ (R)-3-Hydroxydodecanoyl-[acp] + NADP(+)  (intracellular)
   Genes: fabG [BP951000_0534] or fabG [BP951000_0638]
   KEGG R04964

8. (3R)-3-Hydroxybutanoyl-[acyl-carrier-protein] hydro-lyase (MNXR142_i), EC 2.3.1.85, 2.3.1.86, 4.2.1.58, 4.2.1.59, 4.2.1.60, 4.2.1.61
   H2O + trans-Dodec-2-enoyl-[acp] ⇌ (R)-3-Hydroxydodecanoyl-[acp]  (intracellular)
   Genes: fabZ [BP951000_0773]
   KEGG R04965

9. (3R)-3-Hydroxydecanoyl-[acyl-carrier-protein]:NADP+ oxidoreductase (MNXR185_i), EC 1.1.1.100, 2.3.1.85, 2.3.1.86
   H(+) + 3-Oxodecanoyl-[acp] + NADPH ⇌ (3R)-3-Hydroxydecanoyl-[acyl-carrier protein] + NADP(+)  (intracellular)
   Genes: fabG [BP951000_0534] or fabG [BP951000_0638]
   KEGG R04534

10. (3R)-3-Hydroxybutanoyl-[acyl-carrier-protein] hydro-lyase (MNXR141_i), EC 2.3.1.85, 2.3.1.86, 4.2.1.58, 4.2.1.59, 4.2.1.60, 4.2.1.61
   H2O + trans-Dec-2-enoyl-[acp] ⇌ (3R)-3-Hydroxydecanoyl-[acyl-carrier protein]  (intracellular)
   Genes: fabZ [BP951000_0773]
   KEGG R04535

11. (3R)-3-Hydroxyoctanoyl-[acyl-carrier-protein]:NADP+ oxidoreductase (MNXR196_i), EC 1.1.1.100, 2.3.1.85, 2.3.1.86
   H(+) + 3-Oxooctanoyl-[acp] + NADPH ⇌ (3R)-3-Hydroxyoctanoyl-[acyl-carrier protein] + NADP(+)  (intracellular)
   Genes: fabG [BP951000_0534] or fabG [BP951000_0638]
   KEGG R04536

12. (3R)-3-Hydroxybutanoyl-[acyl-carrier-protein] hydro-lyase (MNXR152_i), EC 2.3.1.85, 2.3.1.86, 4.2.1.58, 4.2.1.59, 4.2.1.61
   H2O + trans-Oct-2-enoyl-[acp] ⇌ (3R)-3-Hydroxyoctanoyl-[acyl-carrier protein]  (intracellular)
   Genes: fabZ [BP951000_0773]
   KEGG R04537

13. (3R)-3-Hydroxyhexanoyl-[acyl-carrier-protein]:NADP+ oxidoreductase (MNXR195_i), EC 1.1.1.100, 2.3.1.85, 2.3.1.86
   H(+) + 3-Oxohexanoyl-[acp] + NADPH ⇌ (R)-3-Hydroxyhexanoyl-[acp] + NADP(+)  (intracellular)
   Genes: fabG [BP951000_0534] or fabG [BP951000_0638]
   KEGG R04953

14. (3R)-3-Hydroxybutanoyl-[acyl-carrier-protein] hydro-lyase (MNXR151_i), EC 2.3.1.85, 2.3.1.86, 4.2.1.58, 4.2.1.59
   H2O + trans-Hex-2-enoyl-[acp] ⇌ (R)-3-Hydroxyhexanoyl-[acp]  (intracellular)
   Genes: fabZ [BP951000_0773]
   KEGG R04954

15. (3R)-3-Hydroxybutanoyl-[acyl-carrier protein]:NADP+ oxidoreductase (MNXR15709_i), EC 1.1.1.100, 2.3.1.85, 2.3.1.86
   H(+) + acetoacetyl-[acyl-carrier protein] + NADPH ⇌ NADP(+) + (3R)-3-Hydroxybutanoyl-[acyl-carrier protein]  (intracellular)
   Genes: fabG [BP951000_0534] or fabG [BP951000_0638]
   KEGG R04533

16. (3R)-3-Hydroxybutanoyl-[acyl-carrier-protein] hydro-lyase (MNXR7646_i), EC 4.2.1.58, 4.2.1.59
   H2O + But-2-enoyl-[acyl-carrier protein] ⇌ (3R)-3-Hydroxybutanoyl-[acyl-carrier protein]  (intracellular)
   Genes: fabZ [BP951000_0773]
   KEGG R04428

17. acetyl-CoA:[acyl-carrier-protein] S-acetyltransferase (MNXR35617_i), EC 2.3.1.179, 2.3.1.180, 2.3.1.38, 2.3.1.41, 2.3.1.85, 2.3.1.86
   CoA + acetyl-[acyl-carrier protein] ⇌ acetyl-CoA(4-) + holo-[acyl-carrier protein]  (intracellular)
   Genes: BP951000_RS06540 [BP951000_1325] or BP951000_RS07635 [BP951000_1545] or BP951000_RS09610 [BP951000_1943]
   KEGG R01624

18. R07762 (MNXR36453_i), EC 2.3.1.179, 2.3.1.199, 2.3.1.41
   CO(2) + 3-Oxostearoyl-[acp] + holo-[acyl-carrier protein] ⇌ carboxyacetyl-[acyl-carrier protein] + palmitoyl-[acyl-carrier protein]  (intracellular)
   Genes: fabF [BP951000_0532]
   KEGG R07762

19. Acyl-[acyl-carrier-protein]:malonyl-[acyl-carrier-protein] C-acyltransferase (decarboxylating) (MNXR36022_i), EC 2.3.1.179, 2.3.1.180, 2.3.1.41, 2.3.1.85, 2.3.1.86
   acetyl-[acyl-carrier protein] + carboxyacetyl-[acyl-carrier protein] ⇌ acetoacetyl-[acyl-carrier protein] + CO(2) + holo-[acyl-carrier protein]  (intracellular)
   Genes: BP951000_RS06540 [BP951000_1325] or BP951000_RS07635 [BP951000_1545] or BP951000_RS09610 [BP951000_1943] or fabF [BP951000_0532]
   KEGG R04355

20. Tetradecanoyl-[acyl-carrier protein]:malonyl-[acyl-carrier-protein] C-acyltransferase (decarboxylating) (MNXR36129_i), EC 2.3.1.179, 2.3.1.180, 2.3.1.41, 2.3.1.85, 2.3.1.86
   CO(2) + 3-oxopalmitoyl-[acyl-carrier protein] + holo-[acyl-carrier protein] ⇌ carboxyacetyl-[acyl-carrier protein] + myristoyl-[acyl-carrier protein]  (intracellular)
   Genes: fabF [BP951000_0532]
   KEGG R04968

21. dodecanoyl-[acyl-carrier-protein]:malonyl-[acyl-carrier-protein] C-acyltransferase (decarboxylating) (MNXR54913_i), EC 2.3.1.179, 2.3.1.180, 2.3.1.41, 2.3.1.85, 2.3.1.86
   CO(2) + 3-Oxotetradecanoyl-[acp] + holo-[acyl-carrier protein] ⇌ carboxyacetyl-[acyl-carrier protein] + a dodecanoyl-[acp]  (intracellular)
   Genes: fabF [BP951000_0532]
   KEGG R04726

22. Decanoyl-[acyl-carrier protein]:malonyl-[acyl-carrier-protein] C-acyltransferase (decarboxylating) (MNXR36128_i), EC 2.3.1.179, 2.3.1.180, 2.3.1.41, 2.3.1.85, 2.3.1.86
   CO(2) + 3-Oxododecanoyl-[acp] + holo-[acyl-carrier protein] ⇌ decanoyl-[acyl-carrier protein] + carboxyacetyl-[acyl-carrier protein]  (intracellular)
   Genes: fabF [BP951000_0532]
   KEGG R04963

23. Octanoyl-[acyl-carrier protein]:malonyl-[acyl-carrier-protein] C-acyltransferase (decarboxylating) (MNXR36127_i), EC 2.3.1.179, 2.3.1.180, 2.3.1.41, 2.3.1.85, 2.3.1.86
   CO(2) + 3-Oxodecanoyl-[acp] + holo-[acyl-carrier protein] ⇌ carboxyacetyl-[acyl-carrier protein] + octanoyl-[acyl-carrier protein]  (intracellular)
   Genes: fabF [BP951000_0532]
   KEGG R04960

24. hexanoyl-[acyl-carrier protein]:malonyl-[acyl-carrier-protein] C-acyltransferase (decarboxylating) (MNXR36126_i), EC 2.3.1.179, 2.3.1.180, 2.3.1.41, 2.3.1.85, 2.3.1.86
   CO(2) + 3-Oxooctanoyl-[acp] + holo-[acyl-carrier protein] ⇌ carboxyacetyl-[acyl-carrier protein] + Hexanoyl-[acp]  (intracellular)
   Genes: fabF [BP951000_0532]
   KEGG R04957

25. butyryl-[acyl-carrier protein]:malonyl-[acyl-carrier-protein] C-acyltransferase (decarboxylating) (MNXR36125_i), EC 2.3.1.179, 2.3.1.180, 2.3.1.41, 2.3.1.85, 2.3.1.86
   CO(2) + 3-Oxohexanoyl-[acp] + holo-[acyl-carrier protein] ⇌ carboxyacetyl-[acyl-carrier protein] + Butyryl-[acp]  (intracellular)
   Genes: fabF [BP951000_0532]
   KEGG R04952

26. Malonyl-CoA:[acyl-carrier-protein] S-malonyltransferase (MNXR35619_i), EC 2.3.1.0, 2.3.1.39, 2.3.1.85, 2.3.1.86
   CoA + carboxyacetyl-[acyl-carrier protein] ⇌ malonyl-CoA(5-) + holo-[acyl-carrier protein]  (intracellular)
   Genes: fabD [BP951000_1348]
   KEGG R01626

27. Palmitate:CoA ligase (AMP-forming) (MNXR2003_i), EC 6.2.1.12, 6.2.1.3
   diphosphate(3-) + AMP + palmitoyl-CoA ⇌ palmitate + CoA + ATP  (intracellular)
   Genes: BP951000_RS03145 [BP951000_0640] or BP951000_RS04340 [BP951000_0887] or BP951000_RS10105 [BP951000_2044] or MetaCyc_GHZ5_639_MONOMER or MetaCyc_GHZ5_886_MONOMER
   KEGG R01280